Path2Models BMID000000141312: Glucosinolate biosynthesis
Organism: Metallosphaera cuprina (strain Ar-4)
3 reactions.
The model assigns no subsystems; reactions are grouped by the KEGG pathway of their KEGG reaction, so a group may be only a fragment of its pathway. Arrows are two-way because the pipeline did not curate directions.

reaction | equation | compartment | EC | gene rule | PMID
L-Valine:2-oxoglutarate aminotransferase | 3-methyl-2-oxobutanoate + L-glutamate <-> L-valine zwitterion + 2-oxoglutarate | intracellular | 2.6.1.42, 2.6.1.6 | - | -
L-Leucine:2-oxoglutarate aminotransferase | 4-methyl-2-oxopentanoate + L-glutamate <-> L-leucine zwitterion + 2-oxoglutarate | intracellular | 2.6.1.42, 2.6.1.6, 2.6.1.67 | - | -
L-Isoleucine:2-oxoglutarate aminotransferase | 2-oxoglutarate + L-isoleucine zwitterion <-> (S)-3-methyl-2-oxovalerate + L-glutamate | intracellular | 2.6.1.42, 2.6.1.67 | - | -